Vitamin B2 metabolism in Bacillus thuringiensis IBL 200
Subsystem of AGORA2 Bacillus thuringiensis IBL 200, a genome-scale metabolic model of Bacillus thuringiensis IBL 200, version 2.01. It holds 12 reactions and 13 genes.

- D-ribulose 5-phosphate(2-) → 3,4-dihydroxy-2-butanone 4-phosphate + Formate + H+ in the cytosol. 3,4-Dihydroxy-2-butanone-4-phosphate synthase (EC 4.1.99.12), encoded by 527019.3.5243_6.peg.
- 4-(1-D-Ribitylamino)-5-aminouracil + 3,4-dihydroxy-2-butanone 4-phosphate → 6,7-Dimethyl-8-(1-D-ribityl)lumazine + 2 H2O + phosphate in the cytosol. riboflavin synthase (EC 2.5.1.9), encoded by 527019.3.5242_8.peg.
- 2 6,7-Dimethyl-8-(1-D-ribityl)lumazine → 4-(1-D-Ribitylamino)-5-aminouracil + Riboflavin in the cytosol. riboflavin synthase (EC 2.5.1.9), encoded by 527019.3.5244_10.peg.
- ATP + Riboflavin → ADP + FMN + H+ in the cytosol. Riboflavin Kinase (EC 2.7.1.26), encoded by 527019.3.5100_17_19.peg.
- ATP + FMN + H+ → FAD + Diphosphate in the cytosol. FMN Adenylyltransferase (EC 2.7.7.2), encoded by 527019.3.5100_17_19.peg.
- 2,5-Diamino-6-(ribosylamino)-4-(3H)-pyrimidinone 5-phosphate + H2O + H+ → 5-Amino-6-(5-phosphoribosylamino)uracil + Ammonium in the cytosol. diaminohydroxyphosphoribosylaminopryrimidine deaminase (25drapp) (EC 3.5.4.26), encoded by 527019.3.5245_2_5.peg.
- 5-Amino-6-(5-phosphoribosylamino)uracil + H+ + NADPH → 5-Amino-6-(5-phosphoribitylamino)uracil + NADP+ in the cytosol. 5-amino-6-(5-phosphoribosylamino)uracil reductase (EC 1.1.1.193), encoded by 527019.3.5245_2_5.peg.
- 4 Fe2+ + 4 H+ + O2 → 4 Fe3+ + 2 H2O in the cytosol. Ferroxidase (EC 1.16.3.1), encoded by BTHUR0013_RS24185 or BTHUR0013_RS09590.
- GTP + 3 H2O → 2,5-Diamino-6-hydroxy-4-(5-phosphoribosylamino)-pyrimidine + Formate + 2 H+ + Diphosphate in the cytosol. GTP cyclohydrolase II (EC 3.5.4.25), encoded by 527019.3.5243_6.peg.
- 2,5-Diamino-6-hydroxy-4-(5-phosphoribosylamino)-pyrimidine + H2O + H+ → 5-Amino-6-(5-phosphoribosylamino)uracil + Ammonium in the cytosol. diaminohydroxyphosphoribosylaminopyrimidine deaminase (EC 3.5.4.26), encoded by BTHUR0013_RS19555 and BTHUR0013_RS19555.
- ATP + GTP → AMP + Guanosine 3-diphosphate 5-triphosphate + H+ in the cytosol. GTP diphosphokinase (EC 2.7.6.5), encoded by BTHUR0013_RS21360 or (BTHUR0013_RS05730 or BTHUR0013_RS21080).
- H2O + NMN → phosphate + N-Ribosylnicotinamide in the cytosol. 5-Nucleotidase (dTMP) (EC 3.1.3.35, 3.1.3.5, 3.1.3.89), encoded by BTHUR0013_RS19600 or BTHUR0013_RS14830.